# De Novo Triacylglycerol Biosynthesis TG(14:0/20:0/14:1(9Z)) (SMP0151081)

Organism: Bos taurus
Category: Metabolite Pathway / Metabolic
Propagated by homology from SMP0016309

## Description
A triglyceride (TG, triacylglycerol, TAG, or triacylglyceride) is an ester derived from glycerol and three fatty acids. Triglycerides are the main constituents of body fat in humans and other animals, as well as vegetable fat. They are also present in the blood to enable the bidirectional transference of adipose fat and blood glucose from the liver, and are a major component of human skin oils. (Wikipedia) De novo biosynthesis of triglycerides is also known as the phosphatidic acid pathway, and it is mainly associated with the liver and adipose tissue. All membrane-localized enzymes are coloured dark green in the image. First, dihydroxyacetone phosphate (or glycerone phosphate) from glycolysis is used by the cytosolic enzyme glycerol-3-phosphate dehydrogenase [NAD(+)] to synthesize sn-glycerol 3-phosphate. Second, the mitochondrial outer membrane enzyme glycerol-3-phosphate acyltransferase esterifies an acyl-group to the sn-1 position of sn-glycerol 3-phosphate to form 1-acyl-sn-glycerol 3-phosphate (lysophosphatidic acid or LPA). The next three steps are localized to the endoplasmic reticulum membrane. The enzyme 1-acyl-sn-glycerol-3-phosphate acyltransferase converts LPA into phosphatidic acid (1,2-diacyl-sn-glycerol 3-phosphate) by esterifying an acyl-group to the sn-2 position of the glycerol backbone. Next, magnesium-dependent phosphatidate phosphatase catalyzes the conversion of phosphatidic acid into diacylglycerol. Last, the enzyme diacylglycerol O-acyltransferase synthesizes triacylglycerol from diacylglycerol and a fatty acyl-CoA.

## Reactions among these elements
1. Dihydroxyacetone phosphate + NADH => Glycerol 3-phosphate + NAD; enzyme: Glycerol-3-phosphate dehydrogenase [NAD(+)], cytoplasmic (GPD1)
2. Tetradecanoyl-CoA  + Glycerol 3-phosphate => Coenzyme A + LysoPA(14:0/0:0); enzyme: Glycerol-3-phosphate acyltransferase (GNPAT), glycerol-3-phosphate acyltransferase
3. LysoPA(14:0/0:0) + Eicosanoyl-CoA => Coenzyme A + PA(14:0/20:0); enzyme: 1-Acyl-sn-glycerol-3-phosphate acyltransferase (AGPAT1)
4. PA(14:0/20:0) + Water => DG(14:0/20:0/0:0) + Phosphate; enzyme: Phosphatidate phosphatase
5. DG(14:0/20:0/0:0) + Myristoleoyl-CoA => TG(14:0/20:0/14:1(9Z)) + Coenzyme A; enzyme: Diacylglycerol O-acyltransferase

## Proteins
Glycerol-3-phosphate dehydrogenase [NAD(+)], cytoplasmic (GPD1, Q5EA88)

## Metabolites
Coenzyme A; DG(14:0/20:0/0:0); Dihydroxyacetone phosphate; Eicosanoyl-CoA; Glycerol 3-phosphate; Hydrogen Ion; LysoPA(14:0/0:0); Myristoleoyl-CoA; NAD; NADH; PA(14:0/20:0); Phosphate; Tetradecanoyl-CoA ; TG(14:0/20:0/14:1(9Z)); Water

## References
PMID 16305752, PMID 16276094, PMID 11860120, PMID 19393038, PMID 11827942, PMID 12077321